AGORA2 Escherichia coli RN587 1: Nucleotide interconversion
Organism: Escherichia coli RN587 1
77 reactions and 49 genes.

- 2,3-cyclic UMP(1-) + H2O → 3-UMP(2-) + H+ in the cytosol. 2,3-Cyclic UMP 3-nucleotidohydrolase (EC 3.1.4.16), encoded by ECRN5871_RS15610. MetaNetX MNXR34.
- 2,3-Cyclic CMP + H2O → 3-cmp + H+ in the cytosol. 2,3-Cyclic CMP 3-nucleotidohydrolase (EC 3.1.4.16), encoded by ECRN5871_RS15610. MetaNetX MNXR35.
- 2,3-Cyclic AMP + H2O → 3-AMP(2-) + H+ in the cytosol. 2,3-Cyclic AMP 3-nucleotidohydrolase (EC 3.1.4.16), encoded by ECRN5871_RS15610. MetaNetX MNXR36.
- 2,3-Cyclic GMP + H2O → 3-GMP + H+ in the cytosol. 2,3-Cyclic GMP 3-nucleotidohydrolase (EC 3.1.4.16), encoded by ECRN5871_RS15610. MetaNetX MNXR37.
- AMP + ATP ⇌ 2 ADP in the cytosol. Adenylate Kinase (EC 2.7.4.3), encoded by 670899.3.431_17.peg. Rhea 12976; KEGG R00127; MetaNetX MNXR95450.
- AMP + triphosphate(5-) ⇌ ADP + Diphosphate in the cytosol. adenylate kinase (Inorganic triphosphate) (EC 2.7.4.3), encoded by ECRN5871_RS21265. MetaNetX MNXR480.
- AMP + GTP ⇌ ADP + GDP in the cytosol. Adentylate Kinase (GTP) (EC 2.7.4.10, 2.7.4.4), encoded by 670899.3.431_17.peg. MetaNetX MNXR95452.
- ATP → 3,5-cyclic AMP(1-) + Diphosphate in the cytosol. Adenylate Cyclase (EC 4.6.1.1), encoded by ECRN5871_RS09940 or ECRN5871_RS09940. Rhea 15392; KEGG R00089; MetaNetX MNXR95444.
- ADPribose + H2O → AMP + 2 H+ + alpha-D-Ribose 5-phosphate in the cytosol. ADPribose Diphosphatase (EC 3.6.1.13), encoded by ECRN5871_RS09835. MetaNetX MNXR95480.
- AMP + H2O → Adenine + alpha-D-Ribose 5-phosphate in the cytosol. AMP nucleosidase (EC 3.2.2.4), encoded by ECRN5871_RS04585. MetaNetX MNXR68363.
- Adenine + H2O + H+ → Hypoxanthine + Ammonium in the cytosol. adenine deaminase (EC 3.5.4.2), encoded by ECRN5871_RS12880. Rhea 23691; KEGG R01244; MetaNetX MNXR95443.
- H2O + Hypoxanthine + NAD+ → H+ + NADH + Xanthine in the cytosol. hypoxanthine dehydrogenase (EC 1.17.1.4), encoded by ECRN5871_RS08835 or ECRN5871_RS08840 or ECRN5871_RS08845. Rhea 24673; KEGG R01768; MetaNetX MNXR100747.
- phosphate + xanthosine ⇌ alpha-D-Ribose 1-phosphate + Xanthine in the cytosol. Purine-Nucleoside Phosphorylase (Xanthosine) (EC 2.4.2.-, 2.4.2.1), encoded by ECRN5871_RS16410 or ECRN5871_RS06680. Rhea 27641; KEGG R02297; MetaNetX MNXR103349.
- Adenosine + phosphate ⇌ Adenine + alpha-D-Ribose 1-phosphate in the cytosol. Purine-Nucleoside Phosphorylase (Adenosine) (EC 2.4.2.1), encoded by ECRN5871_RS16410 or ECRN5871_RS06680. Rhea 27645; KEGG R01561; MetaNetX MNXR103343.
- P(1),P(4)-bis(5-adenosyl) tetraphosphate(4-) + H2O → 2 ADP + 2 H+ in the cytosol. Ap4A hydrolase (EC 3.6.1.41), encoded by ECRN5871_RS16735. MetaNetX MNXR734.
- H2O + adenosine 3,5-bismonophosphate(4-) → AMP + phosphate in the cytosol. 3, 5-Bisphosphate Nucleotidase (EC 3.1.3.7, 3.1.3.97), encoded by ECRN5871_RS15615. Rhea 10043; KEGG R00188; MetaNetX MNXR96321.
- ATP + Cytidine → ADP + CMP + H+ in the cytosol. ATPcytidine 5-Phosphotransferase (EC 2.7.1.213, 2.7.1.48), encoded by ECRN5871_RS05040. Rhea 24677; KEGG R00513; MetaNetX MNXR97041.
- Cytidine + GTP → CMP + GDP + H+ in the cytosol. cytidine kinase (GTP) (EC 2.7.1.213, 2.7.1.48), encoded by ECRN5871_RS05040. Rhea 28165; KEGG R00517; MetaNetX MNXR97042.
- ATP + CMP ⇌ ADP + CDP in the cytosol. Cytidylate Kinase (CMP) (EC 2.7.4.14, 2.7.4.25), encoded by ECRN5871_RS18760. Rhea 11603; KEGG R00512; MetaNetX MNXR97047.
- AMP + CTP ⇌ ADP + CDP in the cytosol. adenylate kinase (CTP), encoded by 670899.3.431_17.peg.
- ATP + CDP ⇌ ADP + CTP in the cytosol. Nucleoside-Diphosphate Kinase (ATP:CDP) (EC 2.7.4.6), encoded by ECRN5871_RS07355. Rhea 25240; KEGG R00570; MetaNetX MNXR101936.
- CTP + H2O + H+ → Ammonium + UTP in the cytosol. dCTP deaminase (EC 3.5.4.13), encoded by ECRN5871_RS05035. MetaNetX MNXR82167.
- ATP + Ammonium + UTP → ADP + CTP + 2 H+ + phosphate in the cytosol. CTP Synthase (NH3) (EC 6.3.4.2), encoded by ECRN5871_RS08495. Rhea 16600; KEGG R00571; MetaNetX MNXR96944.
- CTP + Reduced thioredoxin → dCTP + H2O + Oxidized thioredoxin in the cytosol. ribonucleoside-triphosphate reductase (CTP) (EC 1.17.4.2), encoded by ECRN5871_RS15710. KEGG R02022; MetaNetX MNXR104076.
- AMP + dCTP ⇌ ADP + dCDP in the cytosol. adenylate kinase (dCTP), encoded by 670899.3.431_17.peg.
- ATP + dCMP ⇌ ADP + dCDP in the cytosol. Cytidylate Kinase (dCMP) (EC 2.7.4.13, 2.7.4.14, 2.7.4.25), encoded by ECRN5871_RS18760. Rhea 25097; KEGG R01665; MetaNetX MNXR97053.
- ATP + dCDP ⇌ ADP + dCTP in the cytosol. Nucleoside-Diphosphate Kinase (ATP:dCDP) (EC 2.7.4.6), encoded by ECRN5871_RS07355. Rhea 27681; KEGG R02326; MetaNetX MNXR101939.
- dCTP + H2O + H+ → dUTP + Ammonium in the cytosol. dCTP deaminase (EC 3.5.4.13), encoded by ECRN5871_RS05035. Rhea 22683; KEGG R02325; MetaNetX MNXR97201.
- AMP + dUTP ⇌ ADP + dUDP in the cytosol. adenylate kinase (dUTP), encoded by 670899.3.431_17.peg.
- ATP + dUDP ⇌ ADP + dUTP in the cytosol. Nucleoside-Diphosphate Kinase (ATP:dUDP) (EC 2.7.4.6), encoded by ECRN5871_RS07355. Rhea 28585; KEGG R02331; MetaNetX MNXR101938.
- Cytidine + UTP → CMP + H+ + UDP in the cytosol. UTPcytidine 5-phosphotransferase (EC 2.7.1.48), encoded by ECRN5871_RS05040. MetaNetX MNXR73672.
- ATP + UDP ⇌ ADP + UTP in the cytosol. Nucleoside-Diphosphate Kinase (ATP:UDP) (EC 2.7.4.6), encoded by 670899.3.3414_16.peg. Rhea 25101; KEGG R00156; MetaNetX MNXR101935.
- Reduced thioredoxin + UTP → dUTP + H2O + Oxidized thioredoxin in the cytosol. ribonucleoside-triphosphate reductase (UTP) (EC 1.17.4.2), encoded by ECRN5871_RS15710. KEGG R02023; MetaNetX MNXR104079.
- AMP + UTP ⇌ ADP + UDP in the cytosol. Uridine triphosphate:AMP phosphotransferase (EC 2.7.4.10), encoded by 670899.3.431_17.peg. MetaNetX MNXR73615.
- CDP + Reduced thioredoxin → dCDP + H2O + Oxidized thioredoxin in the cytosol. Ribonucleoside-Diphosphate Reductase (CDP) (EC 1.17.4.1), encoded by ECRN5871_RS05885 or (ECRN5871_RS07960 and ECRN5871_RS07950 and ECRN5871_RS07955) or ECRN5871_RS05880. KEGG R02024; MetaNetX MNXR104064.
- ATP + dGMP ⇌ ADP + dGDP in the cytosol. Deoxyguanylate Kinase (dGMP:ATP) (EC 2.7.4.12, 2.7.4.13, 2.7.4.8), encoded by ECRN5871_RS14995 or ECRN5871_RS12655. Rhea 12700; KEGG R02090; MetaNetX MNXR97320.
- AMP + dGTP ⇌ ADP + dGDP in the cytosol. adenylate kinase (dGTP), encoded by 670899.3.431_17.peg.
- ATP + dGDP ⇌ ADP + dGTP in the cytosol. Nucleoside-Diphosphate Kinase (ATP:dGDP) (EC 2.7.4.6), encoded by ECRN5871_RS07355. Rhea 27693; KEGG R01857; MetaNetX MNXR96118.
- ATP + Deoxyuridine → ADP + dUMP + H+ in the cytosol. Deoxyuridine Kinase (ATP:Deoxyuridine) (EC 2.7.1.145, 2.7.1.21), encoded by ECRN5871_RS03620. Rhea 28209; KEGG R02099; MetaNetX MNXR97817.
- dUMP + 5,10-Methylenetetrahydrofolate → 7,8-Dihydrofolate + dTMP in the cytosol. Thymidylate Synthase (EC 2.1.1.45), encoded by 670899.3.3123_20.peg. KEGG R02101; MetaNetX MNXR104889.
- ATP + dTMP → ADP + dTDP in the cytosol. DTMP Kinase (EC 2.7.4.12, 2.7.4.13, 2.7.4.9), encoded by ECRN5871_RS17710. Rhea 13520; KEGG R02094; MetaNetX MNXR97804.
- AMP + dTTP ⇌ ADP + dTDP in the cytosol. adenylate kinase (dTTP), encoded by 670899.3.431_17.peg.
- ATP + dTDP ⇌ ADP + dTTP in the cytosol. Nucleoside-Diphosphate Kinase (ATP:dTDP) (EC 2.7.4.6), encoded by ECRN5871_RS07355. Rhea 27685; KEGG R02093; MetaNetX MNXR101937.
- Deoxyuridine + phosphate ⇌ 2-Deoxy-D-ribose 1-phosphate + uracil in the cytosol. Deoxyuridine Phosphorylase (EC 2.4.2.1, 2.4.2.2, 2.4.2.3, 2.4.2.4), encoded by ECRN5871_RS16410. Rhea 22827; KEGG R02484; MetaNetX MNXR97818.
- Guanosine 3-diphosphate 5-triphosphate + H2O → H+ + phosphate + Guanosine 3,5-bis(diphosphate) in the cytosol. guanosine-5-triphosphate,3-diphosphate diphosphatase (EC 3.6.1.40), encoded by ECRN5871_RS13355. MetaNetX MNXR69191.
- H2O + Guanosine 3,5-bis(diphosphate) → GDP + Diphosphate in the cytosol. guanosine-3,5-bis(diphosphate) 3-diphosphatase (EC 3.1.7.2), encoded by ECRN5871_RS12665 or ECRN5871_RS08515. MetaNetX MNXR69771.
- H2O + Inosine → Hypoxanthine + D-ribose in the cytosol. Inosine hydrolase (EC 3.2.2.8), encoded by ECRN5871_RS05535 or ECRN5871_RS16625. MetaNetX MNXR69281.
- ATP + GDP ⇌ ADP + GTP in the cytosol. Nucleoside-Diphosphate Kinase (ATP:GDP) (EC 2.7.4.6), encoded by ECRN5871_RS07355. Rhea 27689; KEGG R00330; MetaNetX MNXR96119.
- dAMP(2-) + H2O → 2-deoxyadenosine + phosphate in the cytosol. 5-Nucleotidase (dAMP) (EC 3.1.3.5, 3.1.3.89), encoded by ECRN5871_RS14145 or ECRN5871_RS21235 or ECRN5871_RS14130 or ECRN5871_RS14135. Rhea 29374; KEGG R02088; MetaNetX MNXR102036.
- 2-deoxyadenosine + H2O + H+ → Deoxyinosine + Ammonium in the cytosol. Deoxyadenosine Deaminase (EC 3.5.4.4), encoded by ECRN5871_RS02195. Rhea 28193; KEGG R02556; MetaNetX MNXR97076.
- AMP + H2O → Adenosine + phosphate in the cytosol. 5-Nucleotidase (AMP) (EC 3.1.3.5), encoded by ECRN5871_RS14145 or ECRN5871_RS21235 or ECRN5871_RS14130 or ECRN5871_RS14135. Rhea 29378; KEGG R00183; MetaNetX MNXR102037.
- dGMP + H2O → Deoxyguanosine + phosphate in the cytosol. 5-Nucleotidase (dGMP) (EC 3.1.3.5, 3.1.3.89), encoded by ECRN5871_RS14135 or ECRN5871_RS14130 or ECRN5871_RS21235 or ECRN5871_RS14145. Rhea 29382; KEGG R01968; MetaNetX MNXR102038.
- ADP + Reduced thioredoxin → dADP + H2O + Oxidized thioredoxin in the cytosol. Ribonucleoside-Diphosphate Reductase (ADP) (EC 1.17.4.1), encoded by ECRN5871_RS05885 or (ECRN5871_RS07950 and ECRN5871_RS07955 and ECRN5871_RS07960) or ECRN5871_RS05880. KEGG R02017; MetaNetX MNXR104060.
- AMP + dATP ⇌ ADP + dADP in the cytosol. adenylate kinase (dATP), encoded by 670899.3.431_17.peg.
- dATP + GMP ⇌ dADP + GDP in the cytosol. guanylate kinase (GMPdATP) (EC 2.7.4.8), encoded by ECRN5871_RS12655 or ECRN5871_RS14995. MetaNetX MNXR69139.
- ATP + dADP ⇌ ADP + dATP in the cytosol. Nucleoside-Diphosphate Kinase (ATP:dADP) (EC 2.7.4.6), encoded by ECRN5871_RS07355. Rhea 27677; KEGG R01137; MetaNetX MNXR101940.
- ATP + dAMP(2-) ⇌ ADP + dADP in the cytosol. ATP:AMP Phosphotransferase Ec:2.7.4.11, encoded by ECRN5871_RS21265. MetaNetX MNXR68634.
- GDP + Reduced thioredoxin → dGDP + H2O + Oxidized thioredoxin in the cytosol. Ribonucleoside-Diphosphate Reductase (GDP) (EC 1.17.4.1), encoded by ECRN5871_RS05885 or (ECRN5871_RS07950 and ECRN5871_RS07955 and ECRN5871_RS07960) or ECRN5871_RS05880. KEGG R02019; MetaNetX MNXR104062.
- Reduced thioredoxin + UDP → dUDP + H2O + Oxidized thioredoxin in the cytosol. Ribonucleoside-Diphosphate Reductase (UDP) (EC 1.17.4.1), encoded by ECRN5871_RS05885 or (ECRN5871_RS07960 and ECRN5871_RS07955 and ECRN5871_RS07950) or ECRN5871_RS05880. KEGG R02018; MetaNetX MNXR104066.
- ATP + Reduced thioredoxin → dATP + H2O + Oxidized thioredoxin in the cytosol. ribonucleoside-triphosphate reductase (ATP) (EC 1.17.4.2), encoded by ECRN5871_RS15710. KEGG R02014; MetaNetX MNXR104070.
- GTP + Reduced thioredoxin → dGTP + H2O + Oxidized thioredoxin in the cytosol. ribonucleoside-triphosphate reductase (GTP) (EC 1.17.4.2), encoded by ECRN5871_RS15710. KEGG R02020; MetaNetX MNXR104073.
- ATP + H+ + sulfate → 5-adenylyl sulfate(2-) + Diphosphate in the cytosol. Sulfate Adenylyltransferase (EC 2.7.7.4), encoded by 670899.3.3198_10.peg or 670899.3.3199_9.peg. KEGG R00529; MetaNetX MNXR104240.
- 5-adenylyl sulfate(2-) + ATP → ADP + H+ + Phosphoadenosine phosphosulfate in the cytosol. Adenylyl-Sulfate Kinase (EC 2.7.1.25), encoded by 670899.3.3200.peg. Rhea 24155; KEGG R00509; MetaNetX MNXR95159.
- ATP + Thymidine → ADP + dTMP + H+ in the cytosol. Thymidine Kinase (ATP:Thymidine) (EC 2.7.1.145, 2.7.1.21), encoded by ECRN5871_RS03620. KEGG R01567; MetaNetX MNXR104885.
- ATP + UMP ⇌ ADP + UDP in the cytosol. UMP Kinase (EC 2.7.4.14, 2.7.4.22, 2.7.4.4), no gene assigned. KEGG R00158; MetaNetX MNXR105118.
- L-aspartate + GTP + IMP → N6-(1,2-Dicarboxyethyl)-AMP + GDP + 2 H+ + phosphate in the cytosol. Adenylosuccinate Synthase (EC 6.3.4.4), encoded by 670899.3.1706.peg. Rhea 15756; KEGG R01135; MetaNetX MNXR95495.
- Cytidine + ITP(3-) → CMP + H+ + IDP(3-) in the cytosol. ITPcytidine 5-phosphotransferase (EC 2.7.4.14), encoded by ECRN5871_RS18760. MetaNetX MNXR73711.
- ATP + IDP(3-) ⇌ ADP + ITP(3-) in the cytosol. Nucleoside-Diphosphate Kinase (ATP:IDP) (EC 2.7.4.6), encoded by ECRN5871_RS07355. Rhea 30350; KEGG R00722; MetaNetX MNXR101941.
- ATP + GMP ⇌ ADP + GDP in the cytosol. Guanylate Kinase (GMP:ATP) (EC 2.7.4.8), encoded by ECRN5871_RS12655 or ECRN5871_RS14995. Rhea 20783; KEGG R00332; MetaNetX MNXR100144.
- GMP + 2 H+ + NADPH → IMP + NADP+ + Ammonium in the cytosol. GMP Reductase (EC 1.7.1.7), encoded by 670899.3.1352.peg. Rhea 17188; KEGG R01134; MetaNetX MNXR100382.
- H2O + IMP + NAD+ → H+ + NADH + Xanthosine 5-phosphate in the cytosol. IMP Dehydrogenase (EC 1.1.1.205), encoded by 670899.3.3429_19.peg. Rhea 11711; KEGG R01130; MetaNetX MNXR100830.
- ATP + L-glutamine + H2O + Xanthosine 5-phosphate → AMP + L-glutamate + GMP + 2 H+ + Diphosphate in the cytosol. GMP Synthase (EC 6.3.5.2), encoded by 670899.3.3428_17.peg. Rhea 11683; KEGG R01231; MetaNetX MNXR100384.
- GMP + H2O → Guanosine + phosphate in the cytosol. 5-Nucleotidase (GMP) (EC 3.1.3.5), encoded by ECRN5871_RS14135 or ECRN5871_RS14130 or ECRN5871_RS21235 or ECRN5871_RS14145. Rhea 27717; KEGG R01227; MetaNetX MNXR100381.
- Guanosine + H2O → Guanine + D-ribose in the cytosol. Guanosine ribohydrolase (EC 3.2.2.1), encoded by ECRN5871_RS05535 or ECRN5871_RS16625. MetaNetX MNXR69180.
- ATP + Guanosine → ADP + GMP + H+ in the cytosol. guanosine kinase (EC 2.7.1.73), encoded by ECRN5871_RS21250. MetaNetX MNXR2817.
- H2O + Xanthosine 5-phosphate → phosphate + xanthosine in the cytosol. 5-Nucleotidase (XMP) (EC 3.1.3.5), encoded by ECRN5871_RS21235 or ECRN5871_RS14130 or ECRN5871_RS14135 or ECRN5871_RS14145. Rhea 28533; KEGG R02719; MetaNetX MNXR102029.
- H2O + xanthosine → D-ribose + Xanthine in the cytosol. Xanthosine hydrolase (EC 3.2.2.8), encoded by ECRN5871_RS16625 or ECRN5871_RS05535. MetaNetX MNXR70077.